iNJ661_middlebrook_ficha2 (rocobull/Trabalho_BS_Grupo1): Fatty Acid Metabolism
Organism: an organism or community that the file does not name
57 reactions.
The model file names no subsystems; reactions are grouped by the subsystem or pathway that their identifiers have in BiGG, VMH, KEGG or MetaCyc, so a group may be only a fragment of its pathway.

reaction | equation | compartment | EC | gene rule | PMID
Palmitoyl-CoA desaturase (n-C16:0CoA -> n-C16:1CoA) | H+ + NADPH + O2 + Palmitoyl-CoA (n-C16:0CoA) => 2 H2O + Hexadecenoyl-CoA (n-C16:1CoA) + NADP+ | cytoplasm | 1.14.19.1 | - | -
stearoyl-CoA desaturase (n-C18:0CoA -> n-C18:1CoA) | H+ + NADPH + O2 + Stearoyl-CoA (n-C18:0CoA) => 2 H2O + NADP+ + Octadecenoyl-CoA (n-C18:1CoA) | cytoplasm | 1.14.19.1 | - | -
Glycolipid 1,6-alpha-D-mannosyltransferase | GDP-D-mannose + phosphatidyl 1D myo inositol (C16:0, C19:0) => phosphatidylinositol mannoside (tuberculosis) + GDP + H+ | cytoplasm | - | - | -
Glycolipid 16-alpha-D-mannosyltransferase | phosphatidylinositol mannoside (tuberculosis) + GDP-D-mannose => phosphatidylinositol mannoside di-mannose (tuberculosis) + GDP + H+ | cytoplasm | - | - | -
Glycolipid 16-alpha-D-mannosyltransferase | phosphatidylinositol mannoside di-mannose (tuberculosis) + GDP-D-mannose => phosphatidylinositol mannoside tri-mannose (tuberculosis) + GDP + H+ | cytoplasm | - | - | -
Glycolipid 16-alpha-D-mannosyltransferase | phosphatidylinositol mannoside tri-mannose (tuberculosis) + GDP-D-mannose => phosphatidylinositol mannoside tetra-mannose (tuberculosis) + GDP + H+ | cytoplasm | - | - | -
Glycolipid 16-alpha-D-mannosyltransferase | phosphatidylinositol mannoside tetra-mannose (tuberculosis) + GDP-D-mannose => phosphatidylinositol mannoside penta-mannose (tuberculosis) + GDP + H+ | cytoplasm | - | - | -
Glycolipid 16-alpha-D-mannosyltransferase | phosphatidylinositol mannoside penta-mannose (tuberculosis) + GDP-D-mannose => phosphatidylinositol mannoside hexa-mannose (tuberculosis) + GDP + H+ | cytoplasm | - | - | -
mannosyl acyl transferase | phosphatidylinositol mannoside di-mannose (tuberculosis) + Palmitoyl-CoA (n-C16:0CoA) => acyl phosphatidylinositol mannoside di-mannose (tuberculosis) + CoA | cytoplasm | - | - | -
Glycolipid 16-alpha-D-mannosyltransferase | acyl phosphatidylinositol mannoside di-mannose (tuberculosis) + (E,E,E,E,E,E,E,Z,Z) decaprenyl mannose phosphate => acyl phosphatidylinositol mannoside tri-mannose (tuberculosis) + (E,E,E,E,E,E,E,Z,Z) decaprenyl phosphate + H+ | cytoplasm | - | - | -
Glycolipid 16-alpha-D-mannosyltransferase | acyl phosphatidylinositol mannoside tri-mannose (tuberculosis) + (E,E,E,E,E,E,E,Z,Z) decaprenyl mannose phosphate => acyl phosphatidylinositol mannoside tetra-mannose (tuberculosis) + (E,E,E,E,E,E,E,Z,Z) decaprenyl phosphate + H+ | cytoplasm | - | - | -
mannosyl acyl transferase | acyl phosphatidylinositol mannoside di-mannose (tuberculosis) + Palmitoyl-CoA (n-C16:0CoA) => di-acyl phosphatidylinositol mannoside di-mannose (tuberculosis) + CoA | cytoplasm | - | - | -
mannosyl acyl transferase | phosphatidylinositol mannoside (tuberculosis) + Palmitoyl-CoA (n-C16:0CoA) => acyl phosphatidylinositol mannoside (tuberculosis) + CoA | cytoplasm | - | - | -
hexa-arabinofuranoside synthesis | D-Arabinose + 5 decaprenylphosphoryl-beta-D-arabinofuranose => 5 (E,E,E,E,E,E,E,Z,Z) decaprenyl phosphate + hexa arabinofuranoside | cytoplasm | - | - | -
Malonyl-CoA Decarboxylase cytoplasmic | H+ + Malonyl-CoA => Acetyl-CoA + CO2 | cytoplasm | 4.1.1.9 | - | -
fatty acid synthase (n-C8:0), lumped reaction | Acetyl-CoA + 8 H+ + 3 Malonyl-CoA + 6 NADPH => 3 CO2 + 4 CoA + 2 H2O + 6 NADP+ + octanoate (n-C8:0) | cytoplasm | 2.3.1.85 | - | -
fatty acid synthase (n-C10:0) | 3 H+ + Malonyl-CoA + 2 NADPH + octanoate (n-C8:0) => CO2 + CoA + Decanoate (n-C10:0) + H2O + 2 NADP+ | cytoplasm | 2.3.1.85 | - | -
fatty acid synthase (n-C12:0) | Decanoate (n-C10:0) + 3 H+ + Malonyl-CoA + 2 NADPH => CO2 + CoA + Dodecanoate (n-C12:0) + H2O + 2 NADP+ | cytoplasm | 2.3.1.85 | - | -
fatty acid synthase (n-C14:0) | Dodecanoate (n-C12:0) + 3 H+ + Malonyl-CoA + 2 NADPH => CO2 + CoA + H2O + 2 NADP+ + tetradecanoate (n-C14:0) | cytoplasm | 2.3.1.85 | - | -
Fatty acid oxidation (tetradecanoate) | ATP + 7 CoA + 6 FAD + 6 H2O + 6 NAD+ + tetradecanoate (n-C14:0) => 7 Acetyl-CoA + AMP + 6 FADH2 + 6 H+ + 6 NADH + Diphosphate | cytoplasm | - | - | -
fatty acid synthase (n-C16:0) | 3 H+ + Malonyl-CoA + 2 NADPH + tetradecanoate (n-C14:0) => CO2 + CoA + H2O + Hexadecanoate (n-C16:0) + 2 NADP+ | cytoplasm | 2.3.1.85 | - | -
Fatty acid oxidation (n-C16:0) | ATP + 8 CoA + 7 FAD + 7 H2O + Hexadecanoate (n-C16:0) + 7 NAD+ => 8 Acetyl-CoA + AMP + 7 FADH2 + 7 H+ + 7 NADH + Diphosphate | cytoplasm | - | - | -
fatty acid synthase (n-C18:0) | 3 H+ + Hexadecanoate (n-C16:0) + Malonyl-CoA + 2 NADPH => CO2 + CoA + H2O + 2 NADP+ + octadecanoate (n-C18:0) | cytoplasm | 2.3.1.85 | - | -
Fatty acid oxidation (octadecanoate) | ATP + 9 CoA + 8 FAD + 8 H2O + 8 NAD+ + octadecanoate (n-C18:0) => 9 Acetyl-CoA + AMP + 8 FADH2 + 8 H+ + 8 NADH + Diphosphate | cytoplasm | - | - | -
fatty acid synthase (n-C20:0) | 3 H+ + Malonyl-CoA + 2 NADPH + octadecanoate (n-C18:0) => Arachidic acid + CO2 + CoA + H2O + 2 NADP+ | cytoplasm | - | - | -
fatty acid synthase (n-C24:0), lumped reaction | 9 H+ + 3 Malonyl-CoA + 6 NADPH + octadecanoate (n-C18:0) => 3 CO2 + 3 CoA + 3 H2O + 6 NADP+ + tetracosanoate (n-C24:0) | cytoplasm | - | - | -
fatty acid synthase (n-C26:0) | 3 H+ + Malonyl-CoA + 2 NADPH + tetracosanoate (n-C24:0) => CO2 + CoA + H2O + hexacosanoate (n-C26:0) + 2 NADP+ | cytoplasm | - | - | -
Hexanoic Acid CoA Ligase | CoA + H+ + hexacosanoate (n-C26:0) => H2O + Hexacosanoyl-CoA (n-C26:0CoA) | cytoplasm | - | - | -
Acyl-CoA Carboxylase | CO2 + Hexacosanoyl-CoA (n-C26:0CoA) => carboxy hexacosanoyl-CoA + H2O | cytoplasm | - | - | -
fatty acid synthase - methyl-arachidic acid | 3 H+ + (S)-Methylmalonyl-CoA + 2 NADPH + octadecanoate (n-C18:0) => CO2 + CoA + H2O + methyl arachidic acid + 2 NADP+ | cytoplasm | - | - | -
fatty acid synthase - di-methyl-behenic acid | 3 H+ + methyl arachidic acid + (S)-Methylmalonyl-CoA + 2 NADPH => CO2 + CoA + di-methyl behenic acid + H2O + 2 NADP+ | cytoplasm | - | - | -
fatty acid synthase - tri-methyl-lignoceric acid | di-methyl behenic acid + 3 H+ + (S)-Methylmalonyl-CoA + 2 NADPH => CO2 + CoA + H2O + 2 NADP+ + tri-methyl lignoceric acid | cytoplasm | - | - | -
penta-acyl trehalose synthesis | 5 H+ + octadecanoate (n-C18:0) + 4 tri-methyl lignoceric acid + Trehalose => 5 H2O + penta-acyl trehalose | cytoplasm | - | - | -
fatty acid synthase (n-C18:1) | 4 H+ + Hexadecanoate (n-C16:0) + Malonyl-CoA + 3 NADPH + O2 => CO2 + CoA + 3 H2O + 3 NADP+ + octadecenoate (n-C18:1) | cytoplasm | - | - | -
Fatty acid oxidation (octadecenoate) | ATP + 9 CoA + 7 FAD + 8 H2O + 8 NAD+ + octadecenoate (n-C18:1) => 9 Acetyl-CoA + AMP + 7 FADH2 + 8 H+ + 8 NADH + Diphosphate | cytoplasm | - | - | -
fatty acid synthase (n-C16:1) | 4 H+ + Malonyl-CoA + 3 NADPH + O2 + tetradecanoate (n-C14:0) => CO2 + CoA + 3 H2O + Hexadecenoate (n-C16:1) + 3 NADP+ | cytoplasm | - | - | -
Fatty acid oxidation (n-C16:1) | ATP + 8 CoA + 6 FAD + 7 H2O + Hexadecenoate (n-C16:1) + 7 NAD+ => 8 Acetyl-CoA + AMP + 6 FADH2 + 7 H+ + 7 NADH + Diphosphate | cytoplasm | - | - | -
fatty acid synthase - tuberculostearic acid | 15 H+ + 4 Malonyl-CoA + (S)-Methylmalonyl-CoA + 10 NADPH + octanoate (n-C8:0) => 5 CO2 + 5 CoA + 5 H2O + 10-methylstearic acid + 10 NADP+ | cytoplasm | - | - | -
acyl-[acyl-carrier-protein] synthetase  (tuberculostearic acid) | acyl carrier protein + ATP + 10-methylstearic acid => AMP + 10methyl stearyoyl-ACP + Diphosphate | cytoplasm | - | - | -
mycolic acid conglomeration flux | mycolate (2 cyclopropanated rings) => mycolate compounds (all) | cytoplasm | - | - | -
mycolic acid conglomeration flux | methoxy mycolate (2 cyclopropanated rings) => mycolate compounds (all) | cytoplasm | - | - | -
mycolic acid conglomeration flux | keto mycolate (2 cyclopropanated rings) => mycolate compounds (all) | cytoplasm | - | - | -
mycolic acid conglomeration flux | methoxy mycolate (1 cyclopropanated ring) => mycolate compounds (all) | cytoplasm | - | - | -
mycolic acid conglomeration flux | keto mycolate (1 cyclopropanated rings) => mycolate compounds (all) | cytoplasm | - | - | -
transacylase | acyl carrier protein + phenol palmitic coenzyme A <=> CoA + phenol palmitic acid ACP | cytoplasm | - | - | -
phospholipase C | H2O + phosphatidyl 1D myo inositol => 1,2-Diacyl-sn-glycerol (dihexadecanoyl, n-C16:0) + H+ + 1D-myo-Inositol 1-phosphate | cytoplasm | - | - | -
Phospholipase A1 (phosphatidylethanolamine, n-C16:0) | H2O + phosphatidylethanolamine (dihexadecanoyl, n-C16:0) => 2-Acyl-sn-glycero-3-phosphoethanolamine (n-C16:0) + H+ + Hexadecanoate (n-C16:0) | cytoplasm | 3.1.1.32 | - | -
Phospholipase A1 (phosphatidylethanolamine, n-C18:0) | H2O + phosphatidylethanolamine (dioctadecanoyl, n-C18:0) => 2-Acyl-sn-glycero-3-phosphoethanolamine (n-C18:0) + H+ + octadecanoate (n-C18:0) | cytoplasm | 3.1.1.32 | - | -
tetra-arabinofuranoside synthesis | D-Arabinose + 3 decaprenylphosphoryl-beta-D-arabinofuranose => 3 (E,E,E,E,E,E,E,Z,Z) decaprenyl phosphate + tetra-arabinofuranoside | cytoplasm | - | - | -
trehalose dimycolate synthesis | 2 H+ + methoxy mycolate (2 cyclopropanated rings) + mycolate (2 cyclopropanated rings) + Trehalose => 2 H2O + trehalose dimycolate (alpha mycolate + methoxymycolate) | cytoplasm | - | - | -
trehalose dimycolate synthesis | trehalose dimycolate (alpha mycolate + methoxymycolate) + trehalose dimycolate (alpha mycolate + methoxymycolate) + Trehalose => 2 H2O + tetramycolyl hexaarabinoside (tdm1 + tdm2 +tre) (Mtb) | cytoplasm | - | - | -
trehalose dimycolate synthesis | trehalose dimycolate (alpha mycolate + methoxymycolate) + trehalose dimycolate (alpha mycolate + ketomycolate) + Trehalose => 2 H2O + tetramycolyl hexaarabinoside (tdm1 + tdm3 + tre) (Mtb) | cytoplasm | - | - | -
trehalose dimycolate synthesis | trehalose dimycolate (alpha mycolate + methoxymycolate) + trehalose dimycolate (alpha mycolate + methoxymycolate) + Trehalose => 2 H2O + tetramycolyl hexaarabinoside (tdm1 + tdm4 + tre) (Mtb) | cytoplasm | - | - | -
trehalose dimycolate synthesis | 2 H+ + methoxy mycolate (1 cyclopropanated ring) + mycolate (2 cyclopropanated rings) + Trehalose => 2 H2O + trehalose dimycolate (alpha mycolate + methoxymycolate) | cytoplasm | - | - | -
trehalose dimycolate synthesis | trehalose dimycolate (alpha mycolate + methoxymycolate) + trehalose dimycolate (alpha mycolate + ketomycolate) + Trehalose => 2 H2O + tetramycolyl hexaarabinoside (tdm2 + tdm3 + tre) (Mtb) | cytoplasm | - | - | -
trehalose dimycolate synthesis | 2 H+ + keto mycolate (1 cyclopropanated rings) + mycolate (2 cyclopropanated rings) + Trehalose => 2 H2O + trehalose dimycolate (alpha mycolate + ketomycolate) | cytoplasm | - | - | -
trehalose dimycolate synthesis | 2 H+ + keto mycolate (2 cyclopropanated rings) + mycolate (2 cyclopropanated rings) + Trehalose => 2 H2O + trehalose dimycolate (alpha mycolate + methoxymycolate) | cytoplasm | - | - | -